AGORA2 Staphylococcus aureus PPUKM 377 2009: Nucleotide interconversion
Organism: Staphylococcus aureus PPUKM 377 2009
55 reactions and 27 genes.

1. 2,3-Cyclic UMP 3-nucleotidohydrolase (23PDE2), EC 3.1.4.16
   2,3-cyclic UMP(1-) + H2O → 3-UMP(2-) + H+  (cytosol)
   Genes: C768_RS0100610 or C768_RS0104695

2. 2,3-Cyclic CMP 3-nucleotidohydrolase (23PDE4), EC 3.1.4.16
   2,3-Cyclic CMP + H2O → 3-cmp + H+  (cytosol)
   Genes: C768_RS0104695 or C768_RS0100610

3. 2,3-Cyclic AMP 3-nucleotidohydrolase (23PDE7), EC 3.1.4.16
   2,3-Cyclic AMP + H2O → 3-AMP(2-) + H+  (cytosol)
   Genes: C768_RS0100610 or C768_RS0104695

4. 2,3-Cyclic GMP 3-nucleotidohydrolase (23PDE9), EC 3.1.4.16
   2,3-Cyclic GMP + H2O → 3-GMP + H+  (cytosol)
   Genes: C768_RS0100610 or C768_RS0104695

5. Adenylate Kinase (ADK1), EC 2.7.4.3
   AMP + ATP ⇌ 2 ADP  (cytosol)
   Genes: 1235277.3.2157_17.peg

6. adenylate kinase (Inorganic triphosphate) (ADK2), EC 2.7.4.3
   AMP + triphosphate(5-) ⇌ ADP + Diphosphate  (cytosol)
   Genes: C768_RS0110450

7. Adentylate Kinase (GTP) (ADK3), EC 2.7.4.10, 2.7.4.4
   AMP + GTP ⇌ ADP + GDP  (cytosol)
   Genes: 1235277.3.2157_17.peg

8. Adenylate Cyclase (ADNCYC), EC 4.6.1.1
   ATP → 3,5-cyclic AMP(1-) + Diphosphate  (cytosol)
   Genes: C768_RS0104595 or C768_RS0104595

9. ADPribose Diphosphatase (ADPRDP), EC 3.6.1.13
   ADPribose + H2O → AMP + 2 H+ + alpha-D-Ribose 5-phosphate  (cytosol)
   Genes: C768_RS0107115

10. 3, 5-Bisphosphate Nucleotidase (BPNT), EC 3.1.3.7, 3.1.3.97
   H2O + adenosine 3,5-bismonophosphate(4-) → AMP + phosphate  (cytosol)

11. ATPcytidine 5-Phosphotransferase (CYTDK1), EC 2.7.1.213, 2.7.1.48
   ATP + Cytidine → ADP + CMP + H+  (cytosol)
   Genes: C768_RS0107690

12. cytidine kinase (GTP) (CYTDK2), EC 2.7.1.213, 2.7.1.48
   Cytidine + GTP → CMP + GDP + H+  (cytosol)
   Genes: C768_RS0107690

13. Cytidylate Kinase (CMP) (CYTK1), EC 2.7.4.14, 2.7.4.25
   ATP + CMP ⇌ ADP + CDP  (cytosol)
   Genes: C768_RS0106995

14. adenylate kinase (CTP) (ADK5)
   AMP + CTP ⇌ ADP + CDP  (cytosol)
   Genes: 1235277.3.2157_17.peg

15. Nucleoside-Diphosphate Kinase (ATP:CDP) (NDPK3), EC 2.7.4.6
   ATP + CDP ⇌ ADP + CTP  (cytosol)
   Genes: C768_RS0106955

16. Ribonucleoside-Diphosphate Reductase (CDP) (RNDR3), EC 1.17.4.1
   CDP + Reduced thioredoxin → dCDP + H2O + Oxidized thioredoxin  (cytosol)
   Genes: C768_RS0103425 and C768_RS0103430 and C768_RS0103420

17. adenylate kinase (dCTP) (ADK8)
   AMP + dCTP ⇌ ADP + dCDP  (cytosol)
   Genes: 1235277.3.2157_17.peg

18. Cytidylate Kinase (dCMP) (CYTK2), EC 2.7.4.13, 2.7.4.14, 2.7.4.25
   ATP + dCMP ⇌ ADP + dCDP  (cytosol)
   Genes: C768_RS0106995

19. Nucleoside-Diphosphate Kinase (ATP:dCDP) (NDPK7), EC 2.7.4.6
   ATP + dCDP ⇌ ADP + dCTP  (cytosol)
   Genes: C768_RS0106955

20. Deoxyadenosine Kinase (DADNK), EC 2.7.1.145, 2.7.1.74, 2.7.1.76
   ATP + 2-deoxyadenosine → ADP + dAMP(2-) + H+  (cytosol)
   Genes: (C768_RS0102570 or C768_RS0102565) and (C768_RS0102565 or C768_RS0102570)

21. ATP:AMP Phosphotransferase Ec:2.7.4.11 (r0345)
   ATP + dAMP(2-) ⇌ ADP + dADP  (cytosol)
   Genes: C768_RS0110450

22. adenylate kinase (dATP) (ADK7)
   AMP + dATP ⇌ ADP + dADP  (cytosol)
   Genes: 1235277.3.2157_17.peg

23. guanylate kinase (GMPdATP) (GK2), EC 2.7.4.8
   dATP + GMP ⇌ dADP + GDP  (cytosol)
   Genes: C768_RS0105625

24. Nucleoside-Diphosphate Kinase (ATP:dADP) (NDPK8), EC 2.7.4.6
   ATP + dADP ⇌ ADP + dATP  (cytosol)
   Genes: C768_RS0106955

25. Deoxyuridine Kinase (ATP:Deoxyuridine) (DURIK1), EC 2.7.1.145, 2.7.1.21
   ATP + Deoxyuridine → ADP + dUMP + H+  (cytosol)
   Genes: C768_RS0109920

26. Thymidylate Synthase (TMDS), EC 2.1.1.45
   dUMP + 5,10-Methylenetetrahydrofolate → 7,8-Dihydrofolate + dTMP  (cytosol)
   Genes: 1235277.3.1400_20.peg

27. DTMP Kinase (DTMPK), EC 2.7.4.12, 2.7.4.13, 2.7.4.9
   ATP + dTMP → ADP + dTDP  (cytosol)
   Genes: C768_RS0102150

28. adenylate kinase (dTTP) (ADK10)
   AMP + dTTP ⇌ ADP + dTDP  (cytosol)
   Genes: 1235277.3.2157_17.peg

29. Nucleoside-Diphosphate Kinase (ATP:dTDP) (NDPK4), EC 2.7.4.6
   ATP + dTDP ⇌ ADP + dTTP  (cytosol)
   Genes: C768_RS0106955

30. Deoxyuridine Phosphorylase (DURIPP), EC 2.4.2.1, 2.4.2.2, 2.4.2.3, 2.4.2.4
   Deoxyuridine + phosphate ⇌ 2-Deoxy-D-ribose 1-phosphate + uracil  (cytosol)
   Genes: (C768_RS0100565 or C768_RS0110015) or C768_RS0110005

31. UDP diphosphohydrolase (NDP7), EC 3.1.3.2, 3.6.1.5, 3.6.1.6
   H2O + UDP ⇌ H+ + phosphate + UMP  (cytosol)

32. Nucleoside-Diphosphate Kinase (ATP:GDP) (NDPK1), EC 2.7.4.6
   ATP + GDP ⇌ ADP + GTP  (cytosol)
   Genes: C768_RS0106955

33. Nucleoside-Diphosphate Kinase (ATP:UDP) (NDPK2), EC 2.7.4.6
   ATP + UDP ⇌ ADP + UTP  (cytosol)
   Genes: 1235277.3.1445_16.peg

34. CTP Synthase (NH3) (CTPS1), EC 6.3.4.2
   ATP + Ammonium + UTP → ADP + CTP + 2 H+ + phosphate  (cytosol)
   Genes: C768_RS0109960

35. UTPcytidine 5-phosphotransferase (CYTDK4), EC 2.7.1.48
   Cytidine + UTP → CMP + H+ + UDP  (cytosol)
   Genes: C768_RS0107690

36. Uridine triphosphate:AMP phosphotransferase (UTPATPT), EC 2.7.4.10
   AMP + UTP ⇌ ADP + UDP  (cytosol)
   Genes: 1235277.3.2157_17.peg

37. Purine-Nucleoside Phosphorylase (Adenosine) (PUNP1), EC 2.4.2.1
   Adenosine + phosphate ⇌ Adenine + alpha-D-Ribose 1-phosphate  (cytosol)
   Genes: C768_RS0110015 or C768_RS0100565

38. Purine-Nucleoside Phosphorylase (Xanthosine) (PUNP7), EC 2.4.2.-, 2.4.2.1
   phosphate + xanthosine ⇌ alpha-D-Ribose 1-phosphate + Xanthine  (cytosol)
   Genes: C768_RS0100565 or C768_RS0110015

39. Ribonucleoside-Diphosphate Reductase (ADP) (RNDR1), EC 1.17.4.1
   ADP + Reduced thioredoxin → dADP + H2O + Oxidized thioredoxin  (cytosol)
   Genes: C768_RS0103425 and C768_RS0103430 and C768_RS0103420

40. Ribonucleoside-Diphosphate Reductase (GDP) (RNDR2), EC 1.17.4.1
   GDP + Reduced thioredoxin → dGDP + H2O + Oxidized thioredoxin  (cytosol)
   Genes: C768_RS0103430 and C768_RS0103425 and C768_RS0103420

41. adenylate kinase (dGTP) (ADK9)
   AMP + dGTP ⇌ ADP + dGDP  (cytosol)
   Genes: 1235277.3.2157_17.peg

42. Deoxyguanylate Kinase (dGMP:ATP) (DGK1), EC 2.7.4.12, 2.7.4.13, 2.7.4.8
   ATP + dGMP ⇌ ADP + dGDP  (cytosol)
   Genes: C768_RS0105625

43. Nucleoside-Diphosphate Kinase (ATP:dGDP) (NDPK5), EC 2.7.4.6
   ATP + dGDP ⇌ ADP + dGTP  (cytosol)
   Genes: C768_RS0106955

44. Ribonucleoside-Diphosphate Reductase (UDP) (RNDR4), EC 1.17.4.1
   Reduced thioredoxin + UDP → dUDP + H2O + Oxidized thioredoxin  (cytosol)
   Genes: C768_RS0103420 and C768_RS0103430 and C768_RS0103425

45. adenylate kinase (dUTP) (ADK11)
   AMP + dUTP ⇌ ADP + dUDP  (cytosol)
   Genes: 1235277.3.2157_17.peg

46. Nucleoside-Diphosphate Kinase (ATP:dUDP) (NDPK6), EC 2.7.4.6
   ATP + dUDP ⇌ ADP + dUTP  (cytosol)
   Genes: C768_RS0106955

47. Thymidine Kinase (ATP:Thymidine) (TMDK1), EC 2.7.1.145, 2.7.1.21
   ATP + Thymidine → ADP + dTMP + H+  (cytosol)
   Genes: C768_RS0109920

48. ATP:Deoxyguanosine 5-Phosphotransferase (r0456), EC 2.7.1.113
   ATP + Deoxyguanosine → ADP + dGMP + H+  (cytosol)
   Genes: (C768_RS0102570 or C768_RS0102565) and (C768_RS0102565 or C768_RS0102570)

49. Adenylosuccinate Synthase (ADSS), EC 6.3.4.4
   L-aspartate + GTP + IMP → N6-(1,2-Dicarboxyethyl)-AMP + GDP + 2 H+ + phosphate  (cytosol)
   Genes: 1235277.3.32.peg

50. ITPcytidine 5-phosphotransferase (CYTDK3), EC 2.7.4.14
   Cytidine + ITP(3-) → CMP + H+ + IDP(3-)  (cytosol)
   Genes: C768_RS0106995

51. Nucleoside-Diphosphate Kinase (ATP:IDP) (NDPK9), EC 2.7.4.6
   ATP + IDP(3-) ⇌ ADP + ITP(3-)  (cytosol)
   Genes: C768_RS0106955

52. Guanylate Kinase (GMP:ATP) (GK1), EC 2.7.4.8
   ATP + GMP ⇌ ADP + GDP  (cytosol)
   Genes: C768_RS0105625

53. GMP Reductase (GMPR), EC 1.7.1.7
   GMP + 2 H+ + NADPH → IMP + NADP+ + Ammonium  (cytosol)
   Genes: 1235277.3.1304.peg

54. IMP Dehydrogenase (IMPD), EC 1.1.1.205
   H2O + IMP + NAD+ → H+ + NADH + Xanthosine 5-phosphate  (cytosol)
   Genes: 1235277.3.379_21.peg

55. GMP Synthase (GMPS2), EC 6.3.5.2
   ATP + L-glutamine + H2O + Xanthosine 5-phosphate → AMP + L-glutamate + GMP + 2 H+ + Diphosphate  (cytosol)
   Genes: 1235277.3.378_17.peg